One subsystem of Path2Models BMID000000140776, a genome-scale metabolic model of Lactobacillus acidophilus (strain 30SC): 21 reactions and 31 genes.
The model assigns no subsystems; reactions are grouped by the KEGG pathway of their KEGG reaction, so a group may be only a fragment of its pathway. Arrows are two-way because the pipeline did not curate directions.

1. alpha-D-Glucose 6-phosphate ketol-isomerase, EC 5.3.1.9
   beta-D-fructofuranose 6-phosphate(2-) <=> alpha-D-glucose 6-phosphate(2-)  (intracellular)
   Genes: LAC30SC_03765 or MetaCyc_GHOY_790_MONOMER

2. alpha-D-Glucose 1-phosphate 1,6-phosphomutase, EC 5.4.2.10, 5.4.2.2, 5.4.2.5, 5.4.2.6, 5.4.2.8
   alpha-D-glucose 6-phosphate(2-) <=> alpha-D-glucose 1-phosphate(2-)  (intracellular)
   Genes: LAC30SC_03430 or MetaCyc_GHOY_725_MONOMER

3. UTP:alpha-D-glucose-1-phosphate uridylyltransferase, EC 2.7.7.9
   H(+) + diphosphate(3-) + UDP-D-glucose(2-) <=> H(+) + UTP (3-) + alpha-D-glucose 1-phosphate(2-)  (intracellular)
   Genes: LAC30SC_03135 or LAC30SC_09285 or MetaCyc_GHOY_666_MONOMER or MetaCyc_GHOY_1835_MONOMER

4. ATP:alpha-D-glucose-1-phosphate adenylyltransferase, EC 2.7.7.27
   H(+) + ATP + alpha-D-glucose 1-phosphate(2-) <=> diphosphate(3-) + ADP-D-glucose  (intracellular)
   Genes: LAC30SC_03405 or LAC30SC_03410 or MetaCyc_GHOY_721_MONOMER or MetaCyc_GHOY_720_MONOMER

5. ADP-glucose:1,4-alpha-D-glucan 4-alpha-D-glucosyltransferase, EC 2.4.1.21
   linear maltodextrin + ADP <=> ADP-D-glucose + linear maltodextrin  (intracellular)
   Genes: LAC30SC_03415

6. 1,4-alpha-D-Glucan:1,4-alpha-D-glucan 6-alpha-D-(1,4-alpha-D-glucano)-transferase, EC 2.4.1.18
   linear maltodextrin <=> starch  (intracellular)
   Genes: LAC30SC_03400

7. 1,4-alpha-D-Glucan:orthophosphate alpha-D-glucosyltransferase, EC 2.4.1.1
   linear maltodextrin + alpha-D-glucose 1-phosphate(2-) <=> starch + phosphate  (intracellular)
   Genes: LAC30SC_03420

8. 1,4-alpha-D-Glucan:1,4-alpha-D-glucan 4-alpha-D-glycosyltransferase, EC 2.4.1.25
   maltose <=> D-glucopyranose + linear maltodextrin  (intracellular)
   Genes: LAC30SC_09870 or LAC30SC_10180

9. alpha,alpha-Trehalose-6-phosphate phosphoglucohydrolase, EC 3.2.1.122, 3.2.1.93
   H2O + alpha,alpha-trehalose 6-phosphate(2-) <=> D-glucopyranose + beta-D-glucose 6-phosphate(2-)  (intracellular)
   Genes: LAC30SC_09135

10. beta-D-Glucose 1-phosphate 1,6-phosphomutase, EC 5.4.2.6
   beta-D-glucose 1-phosphate(2-) <=> beta-D-glucose 6-phosphate(2-)  (intracellular)
   Genes: LAC30SC_10165 or MetaCyc_GHOY_2005_MONOMER

11. Maltose-6'-phosphate 6-phosphoglucohydrolase, EC 3.2.1.122
   H2O + maltose 6'-phosphate(2-) <=> D-glucopyranose + beta-D-glucose 6-phosphate(2-)  (intracellular)
   Genes: LAC30SC_09135

12. Maltose:phosphate 1-beta-D-glucosyltransferase, EC 2.4.1.8
   maltose + phosphate <=> D-glucopyranose + beta-D-glucose 1-phosphate(2-)  (intracellular)
   Genes: LAC30SC_10170

13. sucrose:phosphate alpha-D-glucosyltransferase, EC 2.4.1.7
   sucrose + phosphate <=> beta-D-fructofuranose + alpha-D-glucose 1-phosphate(2-)  (intracellular)
   Genes: LAC30SC_08020 or MetaCyc_GHOY_1576_MONOMER

14. ATP:D-fructose 6-phosphotransferase, EC 2.7.1.1, 2.7.1.4
   H(+) + ADP + beta-D-fructofuranose 6-phosphate(2-) <=> beta-D-fructofuranose + ATP  (intracellular)
   Genes: LAC30SC_00075 or MetaCyc_GHOY_15_MONOMER

15. Sucrose 6-phosphate fructohydrolase, EC 3.2.1.26, 3.2.1.-
   H2O + Sucrose 6-phosphate <=> beta-D-fructofuranose + alpha-D-glucose 6-phosphate(2-)  (intracellular)
   Genes: LAC30SC_01985 or LAC30SC_09185 or LAC30SC_09190

16. sucrose alpha-glucohydrolase, EC 3.2.1.20, 3.2.1.21, 3.2.1.22, 3.2.1.26, 3.2.1.48
   sucrose + H2O <=> beta-D-fructofuranose + alpha-D-glucose  (intracellular)
   Genes: LAC30SC_09870 or LAC30SC_10180 or LAC30SC_01985 or LAC30SC_09185 or LAC30SC_09190

17. maltose glucohydrolase, EC 3.2.1.20
   maltose + H2O <=> 2 alpha-D-glucose  (intracellular)
   Genes: LAC30SC_09870 or LAC30SC_10180

18. protein-Npi-phospho-L-histidine:sugar phosphotransferase, EC 2.7.1.69
   2 H(+) + Sucrose 6-phosphate + Protein histidine <=> sucrose + Protein N(pi)-phospho-L-histidine  (intracellular)
   Genes: LAC30SC_01990

19. R02780, EC 2.7.1.69
   2 H(+) + alpha,alpha-trehalose 6-phosphate(2-) + Protein histidine <=> alpha,alpha-trehalose + Protein N(pi)-phospho-L-histidine  (intracellular)
   Genes: LAC30SC_03060

20. Protein-N(pai)-phosphohistidine:sugar N(pai)-phosphotransferase, EC 2.7.1.69
   2 H(+) + maltose 6'-phosphate(2-) + Protein histidine <=> maltose + Protein N(pi)-phospho-L-histidine  (intracellular)
   Genes: LAC30SC_03060

21. sucrose-6F-phosphate phosphohydrolase, EC 3.1.3.24
   sucrose + phosphate <=> sucrose 6(F)-phosphate(2-) + H2O  (intracellular)
   Genes: MetaCyc_GHOY_1816_MONOMER

Subsystem: Starch and sucrose metabolism